One subsystem of The Consensus Genome-Scale Metabolic Model of Yeast (hongzhonglu/digital_cell_course), a genome-scale metabolic model of Saccharomyces cerevisiae S288C: 5 reactions and 1 gene.

1. bicarbonate formation
   CO2 + H2O <-> bicarbonate + H+  (mitochondrion)

2. bicarbonate formation
   CO2 + H2O <-> bicarbonate + H+  (nucleus)

3. bicarbonate formation
   CO2 + H2O <-> bicarbonate + H+  (extracellular)

4. nitric oxide, NADH2:oxygen oxidoreductase, EC 1.14.12.17
   NADH + 2 oxygen + 2 nitric oxide -> H+ + NAD + 2 nitrate  (cytoplasm)
   Genes: YHB1 [YGR234W]
   Note: added after new annotation (PR #142) | MetaNetX ID curated (PR #220) | KEGG ID curated (PR #220)

5. nitric oxide, NADPH2:oxygen oxidoreductase, EC 1.14.12.17
   NADPH + 2 oxygen + 2 nitric oxide -> H+ + NADP(+) + 2 nitrate  (cytoplasm)
   Genes: YHB1 [YGR234W]
   Note: added after new annotation (PR #142)

Subsystem: Nitrogen metabolism